SRR9222294.asm1 (Gibbons-Lab/2021_microbiome_course_data): ATP-driven transport
Organism: an organism or community that the file does not name
12 reactions and 14 genes.
The model file names no subsystems; reactions are grouped by the subsystem or pathway that their identifiers have in BiGG, VMH, KEGG or MetaCyc, so a group may be only a fragment of its pathway.

1. L-arginine transport via ABC system (ARGabc), EC 3.6.3.21
   L-Arginine [extracellular space] + ATP [cytosol] + H2O [cytosol] -> ADP [cytosol] + L-Arginine [cytosol] + H+ [cytosol] + Phosphate [cytosol]
   Genes: k79_101_9 or k79_13_6 or k79_184_10 or k79_79_35 or (k79_101_9 and k79_13_6) or (k79_101_8 and k79_101_9 and k79_13_6)
   Rhea 29879, 29880; MetaNetX MNXR95952

2. L-asparagine transport via ABC system (ASNabc)
   L-Asparagine [extracellular space] + ATP [cytosol] + H2O [cytosol] -> ADP [cytosol] + L-Asparagine [cytosol] + H+ [cytosol] + Phosphate [cytosol]
   Genes: k79_101_9 or k79_13_6 or k79_184_10 or k79_79_35
   MetaNetX MNXR96065

3. Glycine transport via ABC system (GLYabc)
   ATP [cytosol] + Glycine [extracellular space] + H2O [cytosol] -> ADP [cytosol] + Glycine [cytosol] + H+ [cytosol] + Phosphate [cytosol]
   Genes: k79_101_9 or k79_13_6 or k79_184_10 or k79_79_35
   MetaNetX MNXR100367

4. L-lysine transport via ABC system (LYSabc), EC 3.6.3.21
   ATP [cytosol] + H2O [cytosol] + L-Lysine [extracellular space] -> ADP [cytosol] + H+ [cytosol] + L-Lysine [cytosol] + Phosphate [cytosol]
   Genes: k79_101_9 or k79_13_6 or k79_180_17 or k79_184_10 or k79_79_35
   Rhea 29887, 29888; MetaNetX MNXR101265

5. NAabc
   ATP [cytosol] + H2O [cytosol] + Sodium [extracellular space] -> ADP [cytosol] + H+ [cytosol] + Sodium [cytosol] + Phosphate [cytosol]
   Genes: k79_73_18

6. NO3abc
   ATP [cytosol] + H2O [cytosol] + Nitrate [extracellular space] -> ADP [cytosol] + H+ [cytosol] + Nitrate [cytosol] + Phosphate [cytosol]
   Genes: k79_103_20 or k79_41_13 or k79_80_134 or (k79_80_134 and k79_80_135)

7. PHEabc
   ATP [cytosol] + H2O [cytosol] + L-Phenylalanine [extracellular space] -> ADP [cytosol] + H+ [cytosol] + L-Phenylalanine [cytosol] + Phosphate [cytosol]
   Genes: k79_101_9 or k79_13_6 or k79_184_10 or k79_79_35

8. Raffinose transport via ABC system (import) (RAFFabc)
   ATP [cytosol] + H2O [cytosol] + Raffinose [extracellular space] -> ADP [cytosol] + H+ [cytosol] + Phosphate [cytosol] + Raffinose [cytosol]
   Genes: k79_33_1 and k79_33_2
   MetaNetX MNXR103417

9. L-serine transport via ABC system (SERabc)
   ATP [cytosol] + H2O [cytosol] + L-Serine [extracellular space] -> ADP [cytosol] + H+ [cytosol] + Phosphate [cytosol] + L-Serine [cytosol]
   Genes: k79_101_9 or k79_13_6 or k79_184_10 or k79_79_35
   MetaNetX MNXR104351

10. L-threonine transport via ABC system (THRabc)
   ATP [cytosol] + H2O [cytosol] + L-Threonine [extracellular space] -> ADP [cytosol] + H+ [cytosol] + Phosphate [cytosol] + L-Threonine [cytosol]
   Genes: k79_101_9 or k79_13_6 or k79_184_10 or k79_79_35 or (k79_103_26 and k79_73_18)
   MetaNetX MNXR104849

11. TRPabc
   ATP [cytosol] + H2O [cytosol] + L-Tryptophan [extracellular space] -> ADP [cytosol] + H+ [cytosol] + Phosphate [cytosol] + L-Tryptophan [cytosol]
   Genes: k79_101_9 or k79_13_6 or k79_184_10 or k79_79_35

12. TYRabc
   ATP [cytosol] + H2O [cytosol] + L-Tyrosine [extracellular space] -> ADP [cytosol] + H+ [cytosol] + Phosphate [cytosol] + L-Tyrosine [cytosol]
   Genes: k79_101_9 or k79_13_6 or k79_184_10 or k79_79_35